Biotin metabolism in Methanosarcina acetivorans C2A
Subsystem of OptFlux repository model iMB745, a genome-scale metabolic model of Methanosarcina acetivorans C2A. It holds 1 reaction and 1 gene.
The model file names no subsystems; reactions are grouped by the subsystem or pathway that their identifiers have in BiGG, VMH, KEGG or MetaCyc, so a group may be only a fragment of its pathway.

1. Biotin acetyl CoA carboxylase ligase (BACCL), EC 6.2.1.11, 6.3.4.10, 6.3.4.11
   atp + btn + h -> btamp + ppi  (cytoplasm)
   Genes: MA_RS03550 [MA0676]